One subsystem of output_orthofinder_from_IAI1 (PaulineGHG/aucomana), a genome-scale metabolic model of an organism or community that the file does not name: 5 reactions and 4 genes.

reaction | equation | compartment | EC | gene rule | PMID
D-sedoheptulose 7-phosphate isomerase | D-sedoheptulose 7-phosphate -> D-glycero-D-manno-heptose 7-phosphate | cytosol | - | LF82_1217 | -
fused heptose 7-phosphate kinase; heptose 1-phosphate adenyltransferase | D-glycero-D-manno-heptose 7-phosphate + ATP -> H+ + D-glycero-β-D-manno-heptose 1,7-bisphosphate + ADP | cytosol | - | LF82_1849 | -
D,D-heptose 1,7-bisphosphate phosphatase | D-glycero-β-D-manno-heptose 1,7-bisphosphate + H2O -> D-glycero-β-D-manno-heptose 1-phosphate + phosphate | cytosol | - | LF82_0901 | -
fused heptose 7-phosphate kinase; heptose 1-phosphate adenyltransferase | H+ + D-glycero-β-D-manno-heptose 1-phosphate + ATP -> ADP-D-glycero-β-D-manno-heptose + diphosphate | cytosol | - | LF82_1849 | -
ADP-L-glycero-D-mannoheptose-6-epimerase, NAD(P)-binding | ADP-D-glycero-β-D-manno-heptose -> ADP-L-glycero-β-D-manno-heptose | cytosol | - | LF82_1848 | -

Genes: LF82_1848, LF82_1217, LF82_1849, LF82_0901

Subsystem: ADP-L-glycero-beta-D-manno-heptose biosynthesis